ec042 (PaulineGHG/aucomana): glycine betaine degradation I
Organism: an organism or community that the file does not name
4 reactions and 4 genes.

reaction | equation | compartment | EC | gene rule | PMID
GLYOHMETRANS-RXN: serine hydroxymethyltransferase | L-serine + a tetrahydrofolate <=> a 5,10-methylenetetrahydrofolate + glycine + H2O | cytosol | - | EC042_2755 | -
RXN-15125: L-serine dehydratase 2 (L-serine deaminase 2) | L-serine => H2O + 2-aminoprop-2-enoate | cytosol | - | (EC042_3404) or (EC042_1979) or (EC042_2995) | -
RXN-15124 | 2-aminoprop-2-enoate => 2-iminopropanoate | cytosol | - | - | -
RXN-15127 | H2O + 2-iminopropanoate => pyruvate + ammonium | cytosol | - | - | -